Valine, leucine and isoleucine biosynthesis in Methylophaga frappieri
Subsystem of KBase model GCF_000260965.1, a genome-scale metabolic model of Methylophaga frappieri. It holds 8 reactions and 6 genes.
The model file names no subsystems; reactions are grouped by the subsystem or pathway that their identifiers have in BiGG, VMH, KEGG or MetaCyc, so a group may be only a fragment of its pathway.

1. acetyl-CoA:3-methyl-2-oxobutanoate C-acetyltransferase (thioester-hydrolysing, carboxymethyl-forming) (rxn00902_c0), EC 2.3.3.13, 4.1.3.12
   H2O + Acetyl-CoA + 3-Methyl-2-oxobutanoate -> CoA + H+ + 2-Isopropylmalate  (cytosol)
   Genes: Q7C_RS06245

2. 2-Isopropylmalate hydro-lyase (rxn02789_c0), EC 4.2.1.33
   2-Isopropylmalate <-> H2O + 2-Isopropylmaleate  (cytosol)
   Genes: Q7C_RS12070 or Q7C_RS08100 or (Q7C_RS12070 and Q7C_RS08100)

3. 3-Isopropylmalate hydro-lyase (rxn02811_c0), EC 4.2.1.33
   3-Isopropylmalate <-> H2O + 2-Isopropylmaleate  (cytosol)
   Genes: Q7C_RS12070 or Q7C_RS08100 or (Q7C_RS12070 and Q7C_RS08100)

4. (S)-2-Aceto-2-hydroxybutanoate:NADP+ oxidoreductase (isomerizing) (rxn03436_c0), EC 1.1.1.86, 5.4.99.3
   2-Aceto-2-hydroxybutanoate <-> (R)-3-Hydroxy-3-methyl-2-oxopentanoate  (cytosol)
   Genes: Q7C_RS12730

5. (R)-2,3-Dihydroxy-3-methylpentanoate:NADP+ oxidoreductase (isomerizing) (rxn03435_c0), EC 1.1.1.86
   NADP + 2,3-Dihydroxy-3-methylvalerate <-> NADPH + H+ + (R)-3-Hydroxy-3-methyl-2-oxopentanoate  (cytosol)
   Genes: Q7C_RS12730

6. 3-Isopropylmalate:NAD+ oxidoreductase (rxn03062_c0), EC 1.1.1.85
   NAD + 3-Isopropylmalate <-> NADH + H+ + 2-isopropyl-3-oxosuccinate  (cytosol)
   Genes: Q7C_RS12075

7. (R)-2,3-Dihydroxy-3-methylpentanoate hydro-lyase (rxn03437_c0), EC 4.2.1.9
   2,3-Dihydroxy-3-methylvalerate -> H2O + 3MOP  (cytosol)
   Genes: Q7C_RS08455

8. (R)-2,3-Dihydroxy-3-methylbutanoate:NADP+ oxidoreductase (isomerizing) (rxn03068_c0), EC 1.1.1.86
   NADP + 2,3-Dihydroxy-isovalerate <-> NADPH + H+ + 2-Oxo-3-hydroxyisovalerate  (cytosol)
   Genes: Q7C_RS12730